AGORA2 Escherichia coli 4 0522: Plant polysaccharide degradation
Organism: Escherichia coli 4 0522
6 reactions and 8 genes.

reaction | equation | compartment | EC | gene rule | PMID
UDP-apiose:apigenin 7-O-beta-D-glucoside 2-O-beta-D-apiofuranosyltransferase | Apigenin 7-O-beta-D-glucoside + UDP-apiose <=> Apigenin 7-O-[beta-D-apiosyl-(1->2)-beta-D-glucoside] + H+ + UDP | cytosol | - | EC40522_RS23755 | -
ATP:L-arabinose 1-phosphotransferase | L-arabinose + ATP <=> ADP + beta-L-Arabinose 1-phosphate | cytosol | - | EC40522_RS02105 or WP_000144043.1 | -
a-galactosidase (melibiose) | H2O + Melibiose => D-Galactose + D-glucose | cytosol | 3.2.1.22 | EC40522_RS08655 | -
a-galactosidase (stachyose) | H2O + Stachyose <=> D-Galactose + Raffinose | cytosol | 3.2.1.22 | EC40522_RS08655 | -
Raffinose galactohydrolase | H2O + Raffinose => D-Galactose + Sucrose | cytosol | 3.2.1.22 | EC40522_RS08655 | -
sucrose hydrolyzing enzyme | H2O + Sucrose => D-Fructose + D-glucose | cytosol | 3.2.1.26 | EC40522_RS15330 or EC40522_RS13235 or WP_000281527.1 or WP_000648965.1 | -

Genes: EC40522_RS23755, EC40522_RS02105, WP_000144043.1, EC40522_RS08655, EC40522_RS15330, EC40522_RS13235, WP_000281527.1, WP_000648965.1